seed_model_SEED_model (FarukEfe/McMasterU-iGEM-2025-Modelling): superpathway of branched chain amino acid biosynthesis
Organism: an organism or community that the file does not name
4 reactions.
The model file names no subsystems; reactions are grouped by the subsystem or pathway that their identifiers have in BiGG, VMH, KEGG or MetaCyc, so a group may be only a fragment of its pathway.

- NADP + 2,3-dihydroxy-isovalerate <=> NADPH + H+ + (2S)-2-hydroxy-2-methyl-3-oxobutanoate in the stroma_0. acetohydroxy acid reductoisomerase d0 (EC 1.1.1.86), encoded by unknown gene.
- NADP + 2,3-Dihydroxy-3-methylvalerate <=> NADPH + H+ + 2-Aceto-2-hydroxybutanoate in the stroma_0. 2,3-dihydroxy-3-methylvalerate dehydrogenase (isomerizing) (EC 1.1.1.86), encoded by unknown gene.
- 2,3-dihydroxy-isovalerate => H2O + 3-Methyl-2-oxobutanoate in the cytosol_0. alpha beta dihydroxyisovalerate dehydratase (EC 4.2.1.9), encoded by unknown gene.
- 2,3-dihydroxy-isovalerate => H2O + 3-Methyl-2-oxobutanoate in the stroma_0. alpha beta dihydroxyisovalerate dehydratase d0 (EC 4.2.1.9), encoded by unknown gene.